Lipoic acid metabolism - Chlamydia trachomatis L1/440/LN
KEGG pathway ctll00785
Organism: Chlamydia trachomatis L1/440/LN (Prokaryotes > Bacteria > Chlamydiota > Chlamydia)
The steps and any description are KEGG's general ones. This genome's genes are matched to them by orthology.
Class: Metabolism > Metabolism of cofactors and vitamins

[Pyruvate oxidation, pyruvate => acetyl-CoA (module M00307, complete in this genome)]
1) Pyruvate + Thiamin diphosphate => 2-(alpha-Hydroxyethyl)thiamine diphosphate. Pyruvate + Thiamin diphosphate <=> 2-(alpha-Hydroxyethyl)thiamine diphosphate + CO2 (R00014, EC 1.2.4.1). Catalysed by pyruvate dehydrogenase E1 component subunit alpha: L1440_00252; pyruvate dehydrogenase E1 component subunit beta: L1440_00253.
2) 2-(alpha-Hydroxyethyl)thiamine diphosphate + Enzyme N6-(lipoyl)lysine <=> [Dihydrolipoyllysine-residue acetyltransferase] S-acetyldihydrolipoyllysine + Thiamin diphosphate (R03270, EC 1.2.4.1). Catalysed by pyruvate dehydrogenase E1 component subunit alpha: L1440_00252; pyruvate dehydrogenase E1 component subunit beta: L1440_00253.
3) [Dihydrolipoyllysine-residue acetyltransferase] S-acetyldihydrolipoyllysine => Acetyl-CoA + Enzyme N6-(dihydrolipoyl)lysine. Acetyl-CoA + Enzyme N6-(dihydrolipoyl)lysine <=> CoA + [Dihydrolipoyllysine-residue acetyltransferase] S-acetyldihydrolipoyllysine (R02569, EC 2.3.1.12). Catalysed by pyruvate dehydrogenase E2 component (dihydrolipoyllysine-residue acetyltransferase): L1440_00254.
- Alternative to steps 1-3: Pyruvate => Acetyl-CoA. Pyruvate + CoA + NAD+ <=> Acetyl-CoA + CO2 + NADH + H+ (R00209, EC 1.2.1.104). Catalysed by pyruvate dehydrogenase E1 component subunit alpha: L1440_00252; pyruvate dehydrogenase E1 component subunit beta: L1440_00253; dihydrolipoyl dehydrogenase: L1440_00588; pyruvate dehydrogenase E2 component (dihydrolipoyllysine-residue acetyltransferase): L1440_00254.
4) Enzyme N6-(dihydrolipoyl)lysine <=> Enzyme N6-(lipoyl)lysine. Enzyme N6-(dihydrolipoyl)lysine + NAD+ <=> Enzyme N6-(lipoyl)lysine + NADH + H+ (R07618, EC 1.8.1.4). Catalysed by dihydrolipoyl dehydrogenase: L1440_00588.

[Lipoic acid biosynthesis, plants and bacteria, octanoyl-ACP => dihydrolipoyl-E2/H (module M00881, partly present)]
1) Octanoyl-[acp] => [Lipoyl-carrier protein E2]-N6-octanoyl-L-lysine. Reaction R12427. No gene is listed for this step.
2) [Lipoyl-carrier protein E2]-N6-octanoyl-L-lysine => Enzyme N6-(dihydrolipoyl)lysine. [Lipoyl-carrier protein E2]-N6-octanoyl-L-lysine + [Fe-S] cluster scaffold protein carrying a [4Fe-4S]2+ cluster + 2 S-Adenosyl-L-methionine + 2 Reduced [2Fe-2S] ferredoxin + 8 H+ <=> Enzyme N6-(dihydrolipoyl)lysine + [Fe-S] cluster scaffold protein + 2 Hydrogen sulfide + 4 Fe2+ + 2 L-Methionine + 2 5'-Deoxyadenosine + 2 Oxidized [2Fe-2S] ferredoxin (R12423, EC 2.8.1.8). Catalysed by lipoyl synthase: L1440_00589.
3) From the substrate of step 1: Octanoyl-[acp] => [Glycine cleavage system H]-N6-octanoyl-L-lysine. Reaction R12428. No gene is listed for this step.
4) [Glycine cleavage system H]-N6-octanoyl-L-lysine => Dihydrolipoylprotein. [Glycine cleavage system H]-N6-octanoyl-L-lysine + [Fe-S] cluster scaffold protein carrying a [4Fe-4S]2+ cluster + 2 S-Adenosyl-L-methionine + 2 Reduced [2Fe-2S] ferredoxin + 8 H+ <=> Dihydrolipoylprotein + [Fe-S] cluster scaffold protein + 2 Hydrogen sulfide + 4 Fe2+ + 2 L-Methionine + 2 5'-Deoxyadenosine + 2 Oxidized [2Fe-2S] ferredoxin (R12424, EC 2.8.1.8). Catalysed by lipoyl synthase: L1440_00589.

[Further reactions]
- Dihydrolipoylprotein <=> Lipoylprotein. Dihydrolipoylprotein + NAD+ <=> Lipoylprotein + NADH + H+ (R03815, EC 1.8.1.4). Catalysed by dihydrolipoyl dehydrogenase: L1440_00588.
- 2-Oxoglutarate + Thiamin diphosphate => 3-Carboxy-1-hydroxypropyl-ThPP. 2-Oxoglutarate + Thiamin diphosphate <=> 3-Carboxy-1-hydroxypropyl-ThPP + CO2 (R00621, EC 1.2.4.2). Catalysed by 2-oxoglutarate dehydrogenase E1 component: L1440_00056.
- 3-Carboxy-1-hydroxypropyl-ThPP + Enzyme N6-(lipoyl)lysine <=> [Dihydrolipoyllysine-residue succinyltransferase] S-succinyldihydrolipoyllysine + Thiamin diphosphate (R03316, EC 1.2.4.2). Catalysed by 2-oxoglutarate dehydrogenase E1 component: L1440_00056.
- Links Thiamin diphosphate + 3-Methyl-2-oxobutanoic acid and 2-Methyl-1-hydroxypropyl-ThPP. 3-Methyl-2-oxobutanoic acid + Thiamin diphosphate <=> 2-Methyl-1-hydroxypropyl-ThPP + CO2 (R07599, EC 1.2.4.4). Catalysed by 2-oxoisovalerate dehydrogenase E1 component: L1440_00354.
- Links 2-Methyl-1-hydroxypropyl-ThPP + Enzyme N6-(lipoyl)lysine and Thiamin diphosphate + [Dihydrolipoyllysine-residue (2-methylpropanoyl)transferase] S-(2-methylpropanoyl)dihydrolipoyllysine. 2-Methyl-1-hydroxypropyl-ThPP + Enzyme N6-(lipoyl)lysine <=> [Dihydrolipoyllysine-residue (2-methylpropanoyl)transferase] S-(2-methylpropanoyl)dihydrolipoyllysine + Thiamin diphosphate (R07600, EC 1.2.4.4). Catalysed by 2-oxoisovalerate dehydrogenase E1 component: L1440_00354.
- Links Thiamin diphosphate + 4-Methyl-2-oxopentanoate and 3-Methyl-1-hydroxybutyl-ThPP. 4-Methyl-2-oxopentanoate + Thiamin diphosphate <=> 3-Methyl-1-hydroxybutyl-ThPP + CO2 (R07601, EC 1.2.4.4). Catalysed by 2-oxoisovalerate dehydrogenase E1 component: L1440_00354.
- Links 3-Methyl-1-hydroxybutyl-ThPP + Enzyme N6-(lipoyl)lysine and Thiamin diphosphate + [Dihydrolipoyllysine-residue (2-methylpropanoyl)transferase] S-(3-methylbutanoyl)dihydrolipoyllysine. 3-Methyl-1-hydroxybutyl-ThPP + Enzyme N6-(lipoyl)lysine <=> [Dihydrolipoyllysine-residue (2-methylpropanoyl)transferase] S-(3-methylbutanoyl)dihydrolipoyllysine + Thiamin diphosphate (R07602, EC 1.2.4.4). Catalysed by 2-oxoisovalerate dehydrogenase E1 component: L1440_00354.
- Links Thiamin diphosphate + (S)-3-Methyl-2-oxopentanoic acid and 2-Methyl-1-hydroxybutyl-ThPP. (S)-3-Methyl-2-oxopentanoic acid + Thiamin diphosphate <=> 2-Methyl-1-hydroxybutyl-ThPP + CO2 (R07603, EC 1.2.4.4). Catalysed by 2-oxoisovalerate dehydrogenase E1 component: L1440_00354.
- Links 2-Methyl-1-hydroxybutyl-ThPP + Enzyme N6-(lipoyl)lysine and Thiamin diphosphate + [Dihydrolipoyllysine-residue (2-methylpropanoyl)transferase] S-(2-methylbutanoyl)dihydrolipoyllysine. 2-Methyl-1-hydroxybutyl-ThPP + Enzyme N6-(lipoyl)lysine <=> [Dihydrolipoyllysine-residue (2-methylpropanoyl)transferase] S-(2-methylbutanoyl)dihydrolipoyllysine + Thiamin diphosphate (R07604, EC 1.2.4.4). Catalysed by 2-oxoisovalerate dehydrogenase E1 component: L1440_00354.
- [Dihydrolipoyllysine-residue succinyltransferase] S-glutaryldihydrolipoyllysine => Enzyme N6-(dihydrolipoyl)lysine + Glutaryl-CoA. Glutaryl-CoA + Enzyme N6-(dihydrolipoyl)lysine <=> CoA + [Dihydrolipoyllysine-residue succinyltransferase] S-glutaryldihydrolipoyllysine (R02571, EC 2.3.1.61). Catalysed by 2-oxoglutarate dehydrogenase E2 component (dihydrolipoamide succinyltransferase): L1440_00057, L1440_00417.
- [Dihydrolipoyllysine-residue succinyltransferase] S-succinyldihydrolipoyllysine => Succinyl-CoA + Enzyme N6-(dihydrolipoyl)lysine. Succinyl-CoA + Enzyme N6-(dihydrolipoyl)lysine <=> CoA + [Dihydrolipoyllysine-residue succinyltransferase] S-succinyldihydrolipoyllysine (R02570, EC 2.3.1.61). Catalysed by 2-oxoglutarate dehydrogenase E2 component (dihydrolipoamide succinyltransferase): L1440_00057, L1440_00417.
- (R)-Lipoate => Lipoyl-AMP. ATP + (R)-Lipoate <=> Diphosphate + Lipoyl-AMP (R07770, EC 6.3.1.20). Catalysed by lipoate---protein ligase: L1440_00528, L1440_00292.
- Octanoic acid => [Lipoyl-carrier protein E2]-N6-octanoyl-L-lysine. ATP + Octanoic acid + Lipoyl-carrier protein E2 <=> [Lipoyl-carrier protein E2]-N6-octanoyl-L-lysine + AMP + Diphosphate (R12429, EC 6.3.1.20). Catalysed by lipoate---protein ligase: L1440_00528, L1440_00292.
- (R)-Lipoate => Lipoylprotein. ATP + (R)-Lipoate + Glycine cleavage system H <=> Lipoylprotein + AMP + Diphosphate (R12433, EC 6.3.1.20). Catalysed by lipoate---protein ligase: L1440_00528, L1440_00292.
- Dihydrolipoate => Dihydrolipoyl-AMP. ATP + Dihydrolipoate <=> Dihydrolipoyl-AMP + Diphosphate (R12434). Catalysed by lipoate---protein ligase: L1440_00528, L1440_00292.
- (R)-Lipoate => Enzyme N6-(lipoyl)lysine. ATP + (R)-Lipoate + Lipoyl-carrier protein E2 <=> Enzyme N6-(lipoyl)lysine + AMP + Diphosphate (R12449, EC 6.3.1.20). Catalysed by lipoate---protein ligase: L1440_00528, L1440_00292.

[Other genes on the map]
- L1440_00289: glycine cleavage system protein H [K02437]

[Modules complete in this genome]
- Pyruvate oxidation, pyruvate => acetyl-CoA (M00307)
